A KEGG organism pathway
Organism: Streptomyces sp. SirexAA-E (Prokaryotes > Bacteria > Actinomycetota > Streptomyces)
The steps and any description are KEGG's general ones. This genome's genes are matched to them by orthology.
Only part of this genome's gene assignments is listed here.

Reactions
  Decaprenol phosphate + UDP-N-acetyl-D-glucosamine => GlcNAc-pyrophosphoryldecaprenol. UDP-N-acetyl-D-glucosamine + Decaprenol phosphate <=> UMP + GlcNAc-pyrophosphoryldecaprenol (R12075, EC 2.7.8.35). Catalysed by UDP-GlcNAc:undecaprenyl-phosphate/decaprenyl-phosphate GlcNAc-1-phosphate transferase: SACTE_4560.

Name of this pathway: Arabinogalactan biosynthesis - Mycobacterium - Streptomyces sp. SirexAA-E
KEGG pathway ssx00572
Class: Metabolism > Glycan biosynthesis and metabolism
